AGORA2 Butyricimonas sp Marseille P2440: Alanine and aspartate metabolism
Organism: Butyricimonas sp Marseille P2440
10 reactions and 12 genes.

1. Alanine dehydrogenase (EC 1.4.1.1) (ALAD_R)
   L-alanine + H2O + NAD+ <-> H+ + NADH + Ammonium + Pyruvate  (cytosol)
   Genes: BN8899_RS17480
   MetaNetX MNXR81648

2. Alanine Racemase (ALAR), EC 5.1.1.1
   L-alanine <-> D-alanine  (cytosol)
   Genes: BN8899_RS03090 or BN8899_RS14125
   Rhea 20252; KEGG R00401; MetaNetX MNXR95693

3. D-alanine--D-alanine ligase (EC 6.3.2.4) (ALAALA)
   2 D-alanine + ATP -> ADP + D-Alanyl-D-alanine + H+ + phosphate  (cytosol)
   Genes: BN8899_RS03215
   MetaNetX MNXR614

4. aspartase racemase (ASPR), EC 5.1.1.13
   D-aspartate <-> L-aspartate  (cytosol)
   Genes: BN8899_RS14125

5. Argininosuccinate Synthase (ARGSS), EC 6.3.4.5
   L-aspartate + ATP + L-citrulline -> AMP + N(omega)-(L-Arginino)succinate + H+ + Diphosphate  (cytosol)
   Genes: BN8899_RS07200
   Rhea 10935; KEGG R01954; MetaNetX MNXR95949

6. Argininosuccinate Lyase (ARGSL), EC 4.3.2.1
   N(omega)-(L-Arginino)succinate <-> L-arginine + Fumarate  (cytosol)
   Genes: BN8899_RS07175
   Rhea 24023; KEGG R01086; MetaNetX MNXR95948

7. Asparagine Synthase (Glutamine-Hydrolysing) (ASNS1), EC 6.3.5.4
   L-aspartate + ATP + L-glutamine + H2O -> AMP + L-asparagine + L-glutamate + H+ + Diphosphate  (cytosol)
   Genes: BN8899_RS07850
   Rhea 12231; KEGG R00578; MetaNetX MNXR96059

8. L-Asparagine Amidohydrolase / Cyanoamino Acid Metabolism / Nitrogen Metabolism Ec:3.5.1.1 Ec:3.5.1.38 (r0127)
   L-asparagine + H2O -> L-aspartate + Ammonium  (cytosol)
   Genes: BN8899_RS15555 or BN8899_RS07125
   MetaNetX MNXR81754

9. L-aspartase (ASPT), EC 4.3.1.1
   L-aspartate -> Fumarate + Ammonium  (cytosol)
   Genes: BN8899_RS13145
   Rhea 16604; KEGG R00490; MetaNetX MNXR96099

10. Aspartate Transaminase (ASPTA), EC 2.6.1.1
   2-Oxoglutarate + L-aspartate <-> L-glutamate + Oxaloacetate  (cytosol)
   Genes: BN8899_RS12730 or BN8899_RS02985
   Rhea 21827; KEGG R00355; MetaNetX MNXR96079

Genes: BN8899_RS03215, BN8899_RS17480, BN8899_RS03090, BN8899_RS14125, BN8899_RS07175, BN8899_RS07200, BN8899_RS07850, BN8899_RS13145, BN8899_RS12730, BN8899_RS02985, BN8899_RS15555, BN8899_RS07125